Transport, extracellular in Enterococcus faecalis T5 (part 1 of 2)
Subsystem of AGORA2 Enterococcus faecalis T5, a genome-scale metabolic model of Enterococcus faecalis T5, version 2.01. It holds 174 reactions and 177 genes.

reaction | equation | compartment | EC | gene rule | PMID
15DAPt: 1,5-Diaminopentane (cadaverine) export | 1,5-Diaminopentane [cytosol] -> 1,5-Diaminopentane [extracellular space] | several | - | - | -
2OBUTt2r: 2-Oxobutanoate transport via proton symport, reversible | 2-Oxobutanoate [extracellular space] + proton [extracellular space] <-> 2-Oxobutanoate [cytosol] + proton [cytosol] | several | - | - | -
4ABZt2: 4-aminobenzoic acid transport via proton symport | 4-Aminobenzoate [extracellular space] + proton [extracellular space] -> 4-Aminobenzoate [cytosol] + proton [cytosol] | several | - | - | -
5FURAt: 5-Fluorouracil transport via Faciliated Diffusion | 5-Fluorouracil [extracellular space] <-> 5-Fluorouracil [cytosol] | several | - | - | -
ACALDt: Acetaldehyde Reversible Transport | Acetaldehyde [extracellular space] <-> Acetaldehyde [cytosol] | several | - | - | -
ACGAMt2: N-acetylglucosamine transport via proton symport irreversible | N-acetyl-D-glucosamine [extracellular space] + proton [extracellular space] -> N-acetyl-D-glucosamine [cytosol] + proton [cytosol] | several | - | - | -
ACGApts: N-Acetyl-D-glucosamine transport via PEP:Pyr PTS | N-acetyl-D-glucosamine [extracellular space] + Phosphoenolpyruvate [cytosol] -> N-acetyl-D-glucosamine 6-phosphate(2-) [cytosol] + Pyruvate [cytosol] | several | 2.7.1.69 | nagE [WMS_RS10765] and nagE [WMS_RS10765] and unknown gene and ptsP [WMS_RS06595] | -
PYRt2r: Transport of Pyruvate Reversible via Proton Symport | proton [extracellular space] + Pyruvate [extracellular space] <-> proton [cytosol] + Pyruvate [cytosol] | several | - | - | -
ACTNdiff: R acetoin diffusion | (R)-Acetoin [extracellular space] <-> (R)-Acetoin [cytosol] | several | - | - | -
ACtr: acetate transporter | Acetate [extracellular space] <-> Acetate [cytosol] | several | - | - | -
ADEt2: adenine transport in via proton symport | Adenine [extracellular space] + proton [extracellular space] -> Adenine [cytosol] + proton [cytosol] | several | - | - | -
ADNCNT3tc: Adenosine Transport Cnt3 | Adenosine [extracellular space] + proton [extracellular space] <-> Adenosine [cytosol] + proton [cytosol] | several | - | - | -
ADOCBLabc: Adenosylcobalamin transport via ABC system | Adenosylcobalamin [extracellular space] + ATP [cytosol] + Water [cytosol] -> Adenosylcobalamin [cytosol] + ADP [cytosol] + proton [cytosol] + hydrogenphosphate [cytosol] | several | - | 1169293.3.1615_56.peg or 1169293.3.1616_55.peg | -
ALAASPabc: L-alanyl-L-aspartate transport via ABC system | L-alanyl-L-aspartate [extracellular space] + ATP [cytosol] + Water [cytosol] -> ADP [cytosol] + L-alanyl-L-aspartate [cytosol] + proton [cytosol] + hydrogenphosphate [cytosol] | several | - | (opp2F [WMS_RS03210] or opp1F [WMS_RS07805]) or (opp1C [WMS_RS07795] or opp2C [WMS_RS03200]) or (opp1D [WMS_RS07800] or opp2D [WMS_RS03215]) or (WMS_RS08905 or WMS_RS03110 or WMS_RS16520 or WMS_RS12095 or WMS_RS10755 or opp2A [WMS_RS03195] or WMS_RS15360 or opp1A [WMS_RS07780] or WMS_RS07335 or WMS_RS04575) | -
ALAGLNabc: L-alanyl-L-glutamine transport via ABC system | L-alanyl-L-glutamine [extracellular space] + ATP [cytosol] + Water [cytosol] -> ADP [cytosol] + L-alanyl-L-glutamine [cytosol] + proton [cytosol] + hydrogenphosphate [cytosol] | several | - | (opp1F [WMS_RS07805] or opp2F [WMS_RS03210]) or (opp1C [WMS_RS07795] or opp2C [WMS_RS03200]) or (opp2D [WMS_RS03215] or opp1D [WMS_RS07800]) or (WMS_RS16520 or WMS_RS03110 or WMS_RS08905 or WMS_RS04575 or WMS_RS07335 or opp1A [WMS_RS07780] or WMS_RS15360 or opp2A [WMS_RS03195] or WMS_RS10755 or WMS_RS12095) | -
ALAGLUabc: L-alanyl-L-glutamate transport via ABC system | L-alanyl-L-glutamate [extracellular space] + ATP [cytosol] + Water [cytosol] -> ADP [cytosol] + L-alanyl-L-glutamate [cytosol] + proton [cytosol] + hydrogenphosphate [cytosol] | several | - | (opp2F [WMS_RS03210] or opp1F [WMS_RS07805]) or (opp1C [WMS_RS07795] or opp2C [WMS_RS03200]) or (opp1D [WMS_RS07800] or opp2D [WMS_RS03215]) or (WMS_RS03110 or WMS_RS16520 or WMS_RS08905 or opp1A [WMS_RS07780] or WMS_RS15360 or WMS_RS04575 or WMS_RS07335 or WMS_RS10755 or WMS_RS12095 or opp2A [WMS_RS03195]) | -
ALAGLYabc: L-alanylglycine transport via ABC system | L-alanylglycine [extracellular space] + ATP [cytosol] + Water [cytosol] -> ADP [cytosol] + L-alanylglycine [cytosol] + proton [cytosol] + hydrogenphosphate [cytosol] | several | - | (opp2F [WMS_RS03210] or opp1F [WMS_RS07805]) or (opp1C [WMS_RS07795] or opp2C [WMS_RS03200]) or (opp2D [WMS_RS03215] or opp1D [WMS_RS07800]) or (WMS_RS15360 or opp1A [WMS_RS07780] or WMS_RS07335 or WMS_RS04575 or WMS_RS12095 or WMS_RS10755 or opp2A [WMS_RS03195] or WMS_RS03110 or WMS_RS16520 or WMS_RS08905) | -
ALAHISabc: L-alanyl-L-histidine transport via ABC system | L-alanyl-L-histidine [extracellular space] + ATP [cytosol] + Water [cytosol] -> ADP [cytosol] + L-alanyl-L-histidine [cytosol] + proton [cytosol] + hydrogenphosphate [cytosol] | several | - | (opp1F [WMS_RS07805] or opp2F [WMS_RS03210]) or (opp1C [WMS_RS07795] or opp2C [WMS_RS03200]) or (opp2D [WMS_RS03215] or opp1D [WMS_RS07800]) or (WMS_RS10755 or WMS_RS12095 or opp2A [WMS_RS03195] or opp1A [WMS_RS07780] or WMS_RS15360 or WMS_RS04575 or WMS_RS07335 or WMS_RS08905 or WMS_RS03110 or WMS_RS16520) | -
ALALEUabc: L-alanyl-L-leucine transport via ABC system | L-alanyl-L-leucine [extracellular space] + ATP [cytosol] + Water [cytosol] -> ADP [cytosol] + L-alanyl-L-leucine [cytosol] + proton [cytosol] + hydrogenphosphate [cytosol] | several | - | (opp1F [WMS_RS07805] or opp2F [WMS_RS03210]) or (opp2C [WMS_RS03200] or opp1C [WMS_RS07795]) or (opp2D [WMS_RS03215] or opp1D [WMS_RS07800]) or (opp1A [WMS_RS07780] or WMS_RS15360 or WMS_RS04575 or WMS_RS07335 or WMS_RS10755 or WMS_RS12095 or opp2A [WMS_RS03195] or WMS_RS03110 or WMS_RS16520 or WMS_RS08905) | -
ALAPAT4te: Transport of Alanine via Pat4 | L-alanine [extracellular space] <-> L-alanine [cytosol] | several | - | 1169293.3.1164.peg | -
ALATHRabc: L-alanyl-L-threonine transport via ABC system | L-alanyl-L-threonine [extracellular space] + ATP [cytosol] + Water [cytosol] -> ADP [cytosol] + L-alanyl-L-threonine [cytosol] + proton [cytosol] + hydrogenphosphate [cytosol] | several | - | (opp1F [WMS_RS07805] or opp2F [WMS_RS03210]) or (opp2C [WMS_RS03200] or opp1C [WMS_RS07795]) or (opp1D [WMS_RS07800] or opp2D [WMS_RS03215]) or (WMS_RS15360 or opp1A [WMS_RS07780] or WMS_RS07335 or WMS_RS04575 or WMS_RS12095 or WMS_RS10755 or opp2A [WMS_RS03195] or WMS_RS03110 or WMS_RS16520 or WMS_RS08905) | -
ALLTNt2r: Allatoin transport in via proton symport | Allantoin [extracellular space] + proton [extracellular space] <-> Allantoin [cytosol] + proton [cytosol] | several | - | WMS_RS03975 or allW [WMS_RS16320] | -
ARBTpts: arbutin transport via PEP:Pyr PTS | Arbutin [extracellular space] + Phosphoenolpyruvate [cytosol] -> Arbutin 6-phosphate [cytosol] + Pyruvate [cytosol] | several | - | unknown gene and (WMS_RS05415 or WMS_RS14790 or WMS_RS11225) and (WMS_RS11225 or WMS_RS14790 or WMS_RS05415) and (WMS_RS05415 or WMS_RS11225 or WMS_RS14790) and ptsP [WMS_RS06595] | -
ARBabc: L-arabinose transport via ABC system | L-arabinose [extracellular space] + ATP [cytosol] + Water [cytosol] -> ADP [cytosol] + L-arabinose [cytosol] + proton [cytosol] + hydrogenphosphate [cytosol] | several | 3.6.3.17 | (WMS_RS13650 and WMS_RS13645 and WMS_RS13640) or WMS_RS07935 | -
ARGabc: L-arginine transport via ABC system | L-arginine [extracellular space] + ATP [cytosol] + Water [cytosol] -> ADP [cytosol] + L-arginine [cytosol] + proton [cytosol] + hydrogenphosphate [cytosol] | several | 3.6.3.21 | 1169293.3.907_30.peg | -
r1667: Y+Lat2 Utilized Transport | L-arginine [extracellular space] + Ornithine [cytosol] <-> L-arginine [cytosol] + Ornithine [extracellular space] | several | - | 1169293.3.330.peg | -
ARGt2: L arginine transport in via proton symport | L-arginine [extracellular space] + proton [extracellular space] -> L-arginine [cytosol] + proton [cytosol] | several | - | - | -
ARSENBabc: arsenobetaine transport in via ABC system | Arsenobetaine [extracellular space] + ATP [cytosol] + Water [cytosol] -> ADP [cytosol] + Arsenobetaine [cytosol] + proton [cytosol] + hydrogenphosphate [cytosol] | several | - | WMS_RS14985 and unknown gene and WMS_RS14985 | -
ASNt2r: L-asparagine reversible transport via proton symport | L-asparagine [extracellular space] + proton [extracellular space] <-> L-asparagine [cytosol] + proton [cytosol] | several | - | - | -
ASPt2r: L-aspartate reversible transport via proton symport | L-aspartate [extracellular space] + proton [extracellular space] <-> L-aspartate [cytosol] + proton [cytosol] | several | - | - | -
BHBtp: Transport of (R)-3-hydroxybutanoate [extraorganism-cytosol](passive) | (R)-3-hydroxybutyrate [extracellular space] <-> (R)-3-hydroxybutyrate [cytosol] | several | - | WMS_RS13830 | -
CAt4i: Calcium transport via proton antiport, irreversible | calcium(2+) [extracellular space] + proton [cytosol] -> calcium(2+) [cytosol] + proton [extracellular space] | several | - | - | -
CBL1abc: Cob(1)alamin transport via ABC system | ATP [cytosol] + Cob(I)alamin [extracellular space] + Water [cytosol] -> ADP [cytosol] + Cob(I)alamin [cytosol] + proton [cytosol] + hydrogenphosphate [cytosol] | several | 3.6.3.33 | unknown gene and WMS_RS11370 and WMS_RS11375 and WMS_RS11380 | -
CBL2abc: Cob(II)alamin transport via ABC system | ATP [cytosol] + Cob(II)alamin [extracellular space] + Water [cytosol] -> ADP [cytosol] + Cob(II)alamin [cytosol] + proton [cytosol] + hydrogenphosphate [cytosol] | several | - | WMS_RS11380 and WMS_RS11375 and WMS_RS11370 | -
CD2abc1: cadmium transport out via ABC system | ATP [cytosol] + Cadmium [cytosol] + Water [cytosol] -> ADP [cytosol] + Cadmium [extracellular space] + proton [cytosol] + hydrogenphosphate [cytosol] | several | 3.6.3.3, 3.6.3.46 | WMS_RS07630 or WMS_RS10555 or WMS_RS14910 or WMS_RS06815 | -
CELBpts: cellobiose transport via PEPPyr PTS | cellobiose [extracellular space] + Phosphoenolpyruvate [cytosol] -> 6-Phospho-beta-D-glucosyl-(1,4)-D-glucose [cytosol] + Pyruvate [cytosol] | several | - | (WMS_RS08605 and (WMS_RS07455 or WMS_RS08580 or celB [WMS_RS09380] or WMS_RS08610 or genB [WMS_RS05520] or WMS_RS10855)) or (WMS_RS08600 or WMS_RS08575 or WMS_RS11990 or WMS_RS09375) | -
CGLYabc: L-cysteinylglycine transport via ABC system | ATP [cytosol] + L-cysteinylglycine [extracellular space] + Water [cytosol] -> ADP [cytosol] + L-cysteinylglycine [cytosol] + proton [cytosol] + hydrogenphosphate [cytosol] | several | - | (opp2F [WMS_RS03210] or opp1F [WMS_RS07805]) or (opp1C [WMS_RS07795] or opp2C [WMS_RS03200]) or (opp2D [WMS_RS03215] or opp1D [WMS_RS07800]) or (WMS_RS16520 or WMS_RS03110 or WMS_RS08905 or WMS_RS04575 or WMS_RS07335 or opp1A [WMS_RS07780] or WMS_RS15360 or opp2A [WMS_RS03195] or WMS_RS10755 or WMS_RS12095) | -
CHLabc: choline transport via ABC system | ATP [cytosol] + Choline [extracellular space] + Water [cytosol] -> ADP [cytosol] + Choline [cytosol] + proton [cytosol] + hydrogenphosphate [cytosol] | several | - | WMS_RS07595 and WMS_RS07590 and WMS_RS07580 and WMS_RS07585 | -
CHOLabc: Choline ABC transport | ATP [cytosol] + Choline sulfate [extracellular space] + Water [cytosol] -> ADP [cytosol] + Choline sulfate [cytosol] + proton [cytosol] + hydrogenphosphate [cytosol] | several | - | WMS_RS07580 and WMS_RS07590 and WMS_RS07585 and WMS_RS07595 | -
CITt2: citrate transport in via proton symport | Citrate [extracellular space] + proton [extracellular space] -> Citrate [cytosol] + proton [cytosol] | several | - | - | -
CO2t: CO2 Transporter via Diffusion | Carbon dioxide [extracellular space] <-> Carbon dioxide [cytosol] | several | - | - | -
COBALTt5: cobalt transport in/out via permease (no H+) | Co2+ [cytosol] <-> Co2+ [extracellular space] | several | - | WMS_RS08450 | -
CRNabc: L-carnitine transport via ABC system | ATP [cytosol] + L-Carnitine [extracellular space] + Water [cytosol] -> ADP [cytosol] + L-Carnitine [cytosol] + proton [cytosol] + hydrogenphosphate [cytosol] | several | - | WMS_RS07595 and WMS_RS07590 and WMS_RS07580 and WMS_RS07585 | -
CSNt2: cytosine transport in via proton symport | cytosine [extracellular space] + proton [extracellular space] -> cytosine [cytosol] + proton [cytosol] | several | - | WMS_RS03975 | -
CTBTabc: Crotono-betaine ABC transport | ATP [cytosol] + crotonobetaine [extracellular space] + Water [cytosol] -> ADP [cytosol] + crotonobetaine [cytosol] + proton [cytosol] + hydrogenphosphate [cytosol] | several | - | WMS_RS14985 and unknown gene and WMS_RS14985 | -
CYSt2r: L-cysteine reversible transport via proton symport | L-cysteine [extracellular space] + proton [extracellular space] <-> L-cysteine [cytosol] + proton [cytosol] | several | - | - | -
DFDCYTDabc: Gemcitabine (2,2-difluorodeoxycytidine) Purine nucleoside ABC transporter | ATP [cytosol] + Gemcitabine [extracellular space] + Water [cytosol] -> ADP [cytosol] + Gemcitabine [cytosol] + proton [cytosol] + hydrogenphosphate [cytosol] | several | - | 1169293.3.351_22.peg or 1169293.3.352_22.peg or 1169293.3.353_23.peg or 1169293.3.354_24.peg or 1169293.3.355_25.peg | -
DFDURIte: 2,2-Difluorodeoxyuridine export | 2,2-Difluorodeoxyuridine [cytosol] -> 2,2-Difluorodeoxyuridine [extracellular space] | several | - | 1169293.3.351_22.peg or 1169293.3.352_22.peg or 1169293.3.353_23.peg or 1169293.3.354_24.peg or 1169293.3.355_25.peg | -
DOPA34DHPHEt: L-Dopa/Dopamine antiport | L-dopa [extracellular space] + Dopamine [cytosol] <-> L-dopa [cytosol] + Dopamine [extracellular space] | several | - | 1169293.3.588.peg | -
DOPA34DHPHEt6: L-Dopa/Dopamine antiport via Na+ and proton | L-dopa [extracellular space] + Dopamine [cytosol] + proton [cytosol] + Sodium [extracellular space] <-> L-dopa [cytosol] + Dopamine [extracellular space] + proton [extracellular space] + Sodium [cytosol] | several | - | 1169293.3.589.peg | -
DRIBabc: Deoxyribose transport via ABC system | ATP [cytosol] + 2-deoxy-D-ribose [extracellular space] + Water [cytosol] -> ADP [cytosol] + 2-deoxy-D-ribose [cytosol] + proton [cytosol] + hydrogenphosphate [cytosol] | several | - | unknown genes and rbsD [WMS_RS16135] and unknown gene | -
ETHAt2: Ethanolamine transport in via proton symport | Ethanolamine [extracellular space] + proton [extracellular space] -> Ethanolamine [cytosol] + proton [cytosol] | several | - | eutH [WMS_RS11280] | -
ETOHt2r: ethanol reversible transport via proton symport | Ethanol [extracellular space] + proton [extracellular space] <-> Ethanol [cytosol] + proton [cytosol] | several | - | - | -
FCSNt: 5-fluorocytosine transport via Faciliated Diffusion | 5-Fluorocytosine [extracellular space] <-> 5-Fluorocytosine [cytosol] | several | - | - | -
FE2abc: iron (II) transport via ABC system | ATP [cytosol] + Fe2+ [extracellular space] + Water [cytosol] -> ADP [cytosol] + Fe2+ [cytosol] + proton [cytosol] + hydrogenphosphate [cytosol] | several | - | feoB [WMS_RS06115] | -
FE3abc: iron (III) transport via ABC system | ATP [cytosol] + Fe3+ [extracellular space] + Water [cytosol] -> ADP [cytosol] + Fe3+ [cytosol] + proton [cytosol] + hydrogenphosphate [cytosol] | several | 3.6.3.30 | - | -
FECRMabc: Ferrichrome transport via ABC module | ATP [cytosol] + Ferrichrome [extracellular space] + Water [cytosol] -> ADP [cytosol] + Ferrichrome [cytosol] + proton [cytosol] + hydrogenphosphate [cytosol] | several | - | (WMS_RS03120 and (WMS_RS03130 or WMS_RS03135) and WMS_RS03125) or (unknown gene and WMS_RS04955 and unknown genes | -
FOLABCCte: Folate Transport by ABCa11 | ATP [cytosol] + Folate [cytosol] + Water [cytosol] -> ADP [cytosol] + Folate [extracellular space] + proton [cytosol] + hydrogenphosphate [cytosol] | several | - | 1169293.3.952_25.peg | -
FOLte: Folate secretion | Folate [cytosol] -> Folate [extracellular space] | several | - | - | -
FORt2r: formate transport in via proton symport | Formate [extracellular space] + proton [extracellular space] <-> Formate [cytosol] + proton [cytosol] | several | - | WMS_RS16620 or WMS_RS10485 | -
FRUpts: D-fructose transport via PEP:Pyr PTS | D-Fructose [extracellular space] + Phosphoenolpyruvate [cytosol] -> D-Fructose 1-phosphate [cytosol] + Pyruvate [cytosol] | several | - | unknown gene and (WMS_RS06625 or WMS_RS10780 or WMS_RS10790) and (WMS_RS10785 or WMS_RS10790 or WMS_RS10780 or WMS_RS06625) and (WMS_RS06625 or WMS_RS10780 or WMS_RS10790) and ptsP [WMS_RS06595] | -
FRUt1r: Transport of D-Fructose via Uniport | D-Fructose [extracellular space] <-> D-Fructose [cytosol] | several | - | - | -
GALTpts: Galactitol transport via PEP:Pyr PTS | galactitol [extracellular space] + Phosphoenolpyruvate [cytosol] -> Galactitol 1-phosphate [cytosol] + Pyruvate [cytosol] | several | - | unknown genes and ptsP [WMS_RS06595] | -
GALabc: D-galactose transport via ABC system | ATP [cytosol] + D-Galactose [extracellular space] + Water [cytosol] -> ADP [cytosol] + D-Galactose [cytosol] + proton [cytosol] + hydrogenphosphate [cytosol] | several | 3.6.3.17 | - | -
GAMpts: D-glucosamine transport via PEP:Pyr PTS | D-Glucosamine [extracellular space] + Phosphoenolpyruvate [cytosol] -> D-Glucosamine 6-phosphate [cytosol] + Pyruvate [cytosol] | several | - | unknown gene and ptsP [WMS_RS06595] | -
GBBTNabc: gbbtn[c] ABC transport | ATP [cytosol] + gamma-butyrobetaine [extracellular space] + Water [cytosol] -> ADP [cytosol] + gamma-butyrobetaine [cytosol] + proton [cytosol] + hydrogenphosphate [cytosol] | several | - | WMS_RS14985 and unknown gene and WMS_RS14985 | -
GLCNt2r: D-gluconate transport via proton symport, reversible | D-gluconate [extracellular space] + proton [extracellular space] <-> D-gluconate [cytosol] + proton [cytosol] | several | - | - | -
GLCabc: D-glucose transport via ABC system | ATP [cytosol] + D-glucose [extracellular space] + Water [cytosol] -> ADP [cytosol] + D-glucose [cytosol] + proton [cytosol] + hydrogenphosphate [cytosol] | several | 3.6.3.17 | (WMS_RS13650 and WMS_RS13640 and WMS_RS13645) or WMS_RS07935 | -
GLCpts: D-glucose transport via PEP:Pyr PTS | D-glucose [extracellular space] + Phosphoenolpyruvate [cytosol] -> D-Glucose 6-phosphate [cytosol] + Pyruvate [cytosol] | several | - | (WMS_RS14195 and unknown genes and ptsP [WMS_RS06595] and WMS_RS14195 and unknown gene) or ((malX [WMS_RS04425] or WMS_RS08030) and (WMS_RS08030 or malX [WMS_RS04425])) | -
GLNabc: L-glutamine transport via ABC system | ATP [cytosol] + L-glutamine [extracellular space] + Water [cytosol] -> ADP [cytosol] + L-glutamine [cytosol] + proton [cytosol] + hydrogenphosphate [cytosol] | several | 3.6.3.21 | 1169293.3.1647_24.peg | -
GLUt2r: L-glutamate transport via proton symport, reversible | L-glutamate [extracellular space] + proton [extracellular space] <-> L-glutamate [cytosol] + proton [cytosol] | several | - | WMS_RS05695 | -
GLYASNabc: Glycyl-L-asparagine transport via ABC system | ATP [cytosol] + Glycyl-L-asparagine [extracellular space] + Water [cytosol] -> ADP [cytosol] + Glycyl-L-asparagine [cytosol] + proton [cytosol] + hydrogenphosphate [cytosol] | several | - | (opp1F [WMS_RS07805] or opp2F [WMS_RS03210]) or (opp2C [WMS_RS03200] or opp1C [WMS_RS07795]) or (opp1D [WMS_RS07800] or opp2D [WMS_RS03215]) or (opp2A [WMS_RS03195] or WMS_RS12095 or WMS_RS10755 or WMS_RS07335 or WMS_RS04575 or WMS_RS15360 or opp1A [WMS_RS07780] or WMS_RS08905 or WMS_RS16520 or WMS_RS03110) | -
GLYASPabc: Glycyl-L-aspartate transport via ABC system | ATP [cytosol] + Glycyl-L-aspartate [extracellular space] + Water [cytosol] -> ADP [cytosol] + Glycyl-L-aspartate [cytosol] + proton [cytosol] + hydrogenphosphate [cytosol] | several | - | (opp1F [WMS_RS07805] or opp2F [WMS_RS03210]) or (opp1C [WMS_RS07795] or opp2C [WMS_RS03200]) or (opp1D [WMS_RS07800] or opp2D [WMS_RS03215]) or (WMS_RS15360 or opp1A [WMS_RS07780] or WMS_RS07335 or WMS_RS04575 or WMS_RS12095 or WMS_RS10755 or opp2A [WMS_RS03195] or WMS_RS03110 or WMS_RS16520 or WMS_RS08905) | -
GLYBabc: Glycine betaine transport via ABC system | ATP [cytosol] + glycine betaine [extracellular space] + Water [cytosol] -> ADP [cytosol] + glycine betaine [cytosol] + proton [cytosol] + hydrogenphosphate [cytosol] | several | - | (WMS_RS14985 and WMS_RS14985 and unknown gene) or WMS_RS06345 or WMS_RS06350 | -
GLYCYSabc: Gly-Cys ABC transporter | ATP [cytosol] + Gly-Cys [extracellular space] + Water [cytosol] -> ADP [cytosol] + Gly-Cys [cytosol] + proton [cytosol] + hydrogenphosphate [cytosol] | several | - | (opp2F [WMS_RS03210] or opp1F [WMS_RS07805]) or (opp1C [WMS_RS07795] or opp2C [WMS_RS03200]) or (opp2D [WMS_RS03215] or opp1D [WMS_RS07800]) or (WMS_RS15360 or opp1A [WMS_RS07780] or WMS_RS07335 or WMS_RS04575 or WMS_RS12095 or WMS_RS10755 or opp2A [WMS_RS03195] or WMS_RS03110 or WMS_RS16520 or WMS_RS08905) | -
GLYCt: Glycerol Transport via Channel | Glycerol [cytosol] <-> Glycerol [extracellular space] | several | - | WMS_RS12535 or larD [WMS_RS12325] | -
GLYGLNabc: Glycyl-L-glutamine transport via ABC system | ATP [cytosol] + Glycyl-L-glutamine [extracellular space] + Water [cytosol] -> ADP [cytosol] + Glycyl-L-glutamine [cytosol] + proton [cytosol] + hydrogenphosphate [cytosol] | several | - | (opp1F [WMS_RS07805] or opp2F [WMS_RS03210]) or (opp2C [WMS_RS03200] or opp1C [WMS_RS07795]) or (opp2D [WMS_RS03215] or opp1D [WMS_RS07800]) or (WMS_RS08905 or WMS_RS03110 or WMS_RS16520 or WMS_RS12095 or WMS_RS10755 or opp2A [WMS_RS03195] or WMS_RS15360 or opp1A [WMS_RS07780] or WMS_RS07335 or WMS_RS04575) | -
GLYGLUabc: Glycyl-L-glutamate transport via ABC system | ATP [cytosol] + Glycyl-L-glutamate [extracellular space] + Water [cytosol] -> ADP [cytosol] + Glycyl-L-glutamate [cytosol] + proton [cytosol] + hydrogenphosphate [cytosol] | several | - | (opp2F [WMS_RS03210] or opp1F [WMS_RS07805]) or (opp2C [WMS_RS03200] or opp1C [WMS_RS07795]) or (opp2D [WMS_RS03215] or opp1D [WMS_RS07800]) or (WMS_RS10755 or WMS_RS12095 or opp2A [WMS_RS03195] or opp1A [WMS_RS07780] or WMS_RS15360 or WMS_RS04575 or WMS_RS07335 or WMS_RS08905 or WMS_RS03110 or WMS_RS16520) | -
GLYLEUPEPT1tc: Transport of Glycylleucine by the Apical Pept1 Amino Acid Transporters | Glycylleucine [extracellular space] + proton [extracellular space] -> Glycylleucine [cytosol] + proton [cytosol] | several | - | (opp1F [WMS_RS07805] or opp2F [WMS_RS03210]) or (opp1C [WMS_RS07795] or opp2C [WMS_RS03200]) or (opp2D [WMS_RS03215] or opp1D [WMS_RS07800]) or (WMS_RS08905 or WMS_RS16520 or WMS_RS03110 or opp2A [WMS_RS03195] or WMS_RS12095 or WMS_RS10755 or WMS_RS07335 or WMS_RS04575 or WMS_RS15360 or opp1A [WMS_RS07780]) | -
GLYMETabc: Glycyl-L-methionine transport via ABC system | ATP [cytosol] + Glycyl-L-methionine [extracellular space] + Water [cytosol] -> ADP [cytosol] + Glycyl-L-methionine [cytosol] + proton [cytosol] + hydrogenphosphate [cytosol] | several | - | (opp2F [WMS_RS03210] or opp1F [WMS_RS07805]) or (opp2C [WMS_RS03200] or opp1C [WMS_RS07795]) or (opp1D [WMS_RS07800] or opp2D [WMS_RS03215]) or (WMS_RS16520 or WMS_RS03110 or WMS_RS08905 or WMS_RS04575 or WMS_RS07335 or opp1A [WMS_RS07780] or WMS_RS15360 or opp2A [WMS_RS03195] or WMS_RS10755 or WMS_RS12095) | -